1048264.3 (emmamglass/PATHGENN): Sulfur metabolism
Organism: Streptococcus pyogenes HKU QMH11M0907901
4 reactions and 4 genes.
The model file names no subsystems; reactions are grouped by the subsystem or pathway that their identifiers have in BiGG, VMH, KEGG or MetaCyc, so a group may be only a fragment of its pathway.
The model names genes by KEGG entries, such as roc:HF520_08895. These are probably homologs, not this organism's own genes.

1. 3'-Phospho-5'-Adenylyl Sulfate 3'-Phosphohydrolase, EC 3.1.3.7
   H2O + 3-phosphoadenylylsulfate → Phosphate + APS  (cytosol)
   Genes: roc:HF520_08895 or spg:SpyM3_0470

2. thiosulfate:cyanide sulfurtranserase, EC 2.8.1.1
   HCN + H2S2O3 ⇌ Thiocyanate + H+ + Sulfite  (cytosol)
   Genes: frx:F7310_00590

3. alkanesulfonate, reduced-FMN:oxygen oxidoreductase, EC 1.14.14.5
   Alkanesulfonate + O2 + FMNH2 ⇌ H2O + FMN + Sulfite + RCHO  (cytosol)
   Genes: pam:PANA_1376

4. L-Homocysteine Hydrogen-Sulfide-Lyase (Deaminating; 2-Oxobutanoate-Forming), EC 4.4.1.2
   H2O + Homocysteine → NH3 + H+ + 2-Oxobutyrate + H2S  (cytosol)